S. cerevisiae genome-scale model (karinsasaki/metabolic-networks-modelling): Aminosugars metabolism
Organism: Saccharomyces cerevisiae S288C
4 reactions and 4 genes.

- sn-glycerol 3-phosphate_C3H9O6P -> glycerol_C3H8O3 + phosphate_H3O4P in the cytosol. (DL)-glycerol-3-phosphatase 2 (EC 3.1.3.-), encoded by GPP2 [YER062C].
- sn-glycerol 3-phosphate_C3H9O6P -> glycerol_C3H8O3 + phosphate_H3O4P in the cytosol. (DL)-glycerol-3-phosphatase 1 (EC 3.1.3.-), encoded by GPP1 [YIL053W].
- chitin -> acetate_C2H4O2 + chitosan in the cytosol. Chitin deacetylase 1 (EC 3.5.1.41), encoded by CDA1 [YLR307W].
- chitin -> acetate_C2H4O2 + chitosan in the cytosol. Chitin deacetylase 2 (EC 3.5.1.41), encoded by CDA2 [YLR308W].

Genes: GPP2, GPP1, CDA1, CDA2